Model Exported from COBRA Toolbox (emilpaulitz/PCM): export
Organism: an organism or community that the file does not name
52 reactions.

Boundary reactions, cytosol, leaves the system: Adenosylhomocysteine; Fumarate; N-Carbamoyl-L-aspartate; Cytidine 5-monophosphate; 3-Methyl-2-oxobutanoate; Nicotinic acid ribonucleotide; O2, oxygen; Phenylalanine; 5-Phosphoribosyl 1-pyrophosphate; Serine; Shikimate; Lysine; Homocysteine; [FA0705] CoA 16:0 [Palmitoyl-CoA]; [FA0705] CoA 18:0 [Stearoyl-CoA]; [FA0705] CoA 18:1(9Z) [Oleoyl-CoA]; Choline; [FA0705] CoA 18:2(9Z,12Z) [Linoleoyl-CoA]; [FA0705] CoA 18:3(9Z,12Z,15Z) [Linolenoyl-CoA]; 3-beta-D-Galactosyl-sn-glycerol; [FA0201] FA 18:4;O [(15Z)-12-Oxophyto-10,15-dienoate]; 4-Aminobenzoate; p-ABA; trans-Zeatin riboside; Riboflavin.

Boundary reactions, chloroplast, leaves the system: Starch, X+3 glucose units; FA 16:0 chain; FA 18:0 chain; FA 18:1(9Z) chain; fatty acid backbone; FA 16:1(7Z) chain; FA 16:2(7Z,10Z) chain; FA 16:3(7Z,10Z,13Z) chain; FA 18:2(9Z,12Z) chain; FA 18:3(9Z,12Z,15Z) chain; MGDG backbone; DGDG backbone; DG backbone; PA backbone; LPA backbone; PG backbone; CDP-DG C34 backbone; PGP backbone; PC backbone; SQDG backbone; MGMG backbone; TG backbone; Phytyl chain; Chlorophyll backbone; Lipid backbone; Lipid chain; Lipid; C25-Allenic-apo-aldehyde.